Model Exported from COBRA Toolbox (hongzhonglu/yeast_GEM_multi_omics_analysis): N-glycan biosynthesis
Organism: Saccharomyces cerevisiae S288C
9 reactions and 19 genes.

1. alpha 1,2-mannosyltransferase
   beta-D-mannosyldiacetylchitobiosyldiphosphodolichol + GDP-alpha-D-mannose + H+ → alpha-D-mannosyl-beta-D-mannosyldiacetylchitobiosyldiphosphodolichol + GDP  (cytoplasm)
   Genes: KTR4 [YBR199W] or KTR3 [YBR205W] or KRE2 [YDR483W] or YUR1 [YJL139C] or KTR2 [YKR061W] or KTR5 [YNL029C] or KTR1 [YOR099W] or KTR6 [YPL053C]
   Note: model.S(604,171) curated (PR #222)

2. dolichyl-phosphate D-mannosyltransferase
   dolichyl phosphate + GDP-alpha-D-mannose → dolichyl D-mannosyl phosphate + GDP + H+  (cytoplasm)
   Genes: DPM1 [YPR183W]
   Note: model.S(601,318) curated (PR #222)

3. dolichyl-phosphate-mannose--protein mannosyltransferase
   dolichyl D-mannosyl phosphate → dolichyl phosphate + mannan  (cytoplasm)
   Genes: (PMT2 [YAL023C] and PMT1 [YDL095W]) or PMT5 [YDL093W] or PMT4 [YJR143C] or PMT3 [YOR321W]
   Note: model.S(602,319) curated (PR #222)

4. Dol-P-Man:Man(7)GlcNAc(2)-PP-Dol alpha-1,6-mannosyltransferase (EC 2.4.1.260) (Asparagine-linked glycosylation protein 12) (Dolichyl-P-Man:Man(7)GlcNAc(2)-PP-dolichyl-alpha-1,6-mannosyltransferase) (Extracellular mutant protein 39) (Mannosyltransferase ALG12)
   dolichyl D-mannosyl phosphate + G10596 ⇌ dolichyl phosphate + G10597  (cytoplasm)
   Genes: ALG12 [YNR030W]
   Note: added after new annotation (PR #142)

5. dolichyl beta-D-glucosyl phosphate:D-Man-alpha-(1->2)-D-Man-alpha-(1->2)-D-Man-alpha-(1->3)-[D-Man-alpha-(1->2)-D-Man-alpha-(1->3)-[D-Man-alpha-(1->2)-D-Man-alpha-(1->6)]-D-Man-alpha-(1->6)]-D-Man-beta-(1->4)-D-GlcNAc-beta-(1->4)-D-GlcNAc-diphosphodolichol alpha-1,3-glucosyltransferase
   H+ + Dolichyl beta-D-glucosyl phosphate + G00007 ⇌ dolichyl phosphate + G10598  (cytoplasm)
   Genes: ALG6 [YOR002W]
   Note: added after new annotation (PR #142) | model.S(602,3681) curated (PR #222)

6. dolichyl beta-D-glucosyl phosphate:D-Glc-alpha-(1->3)-D-Man-alpha-(1->2)-D-Man-alpha-(1->2)-D-Man-alpha-(1->3)-[D-Man-alpha-(1->2)-D-Man-alpha-(1->3)-[D-Man-alpha-(1->2)-D-Man-alpha-(1->6)]-D-Man-alpha-(1->6)]-D-Man-beta-(1->4)-D-GlcNAc-beta-(1->4)-D-GlcNAc-diphosphodolichol alpha-1,3-glucosyltransferase
   H+ + Dolichyl beta-D-glucosyl phosphate + G10598 ⇌ dolichyl phosphate + G10599  (cytoplasm)
   Genes: ALG8 [YOR067C]
   Note: added after new annotation (PR #142) | model.S(602,3682) curated (PR #222)

7. UDPglucose:dolichyl-phosphate beta-D-glucosyltransferase
   dolichyl phosphate + UDP-D-glucose ⇌ 2 H+ + UDP + Dolichyl beta-D-glucosyl phosphate  (cytoplasm)
   Genes: ALG5 [YPL227C]
   Note: added after new annotation (PR #142) | MetaNetX ID curated (PR #220) | model.S(602,3689) curated (PR #222)

8. GDP-mannose:glycolipid 1,2-alpha-D-mannosyltransferase
   2 GDP-alpha-D-mannose + G00005 ⇌ 2 H+ + 2 GDP + G10526  (cytoplasm)
   Genes: ALG11 [YNL048W]
   Note: added after new annotation (PR #142)

9. GDP-mannose:glycolipid 1,2-alpha-D-mannosyltransferase
   2 GDP-alpha-D-mannose + G10526 ⇌ 2 H+ + 2 GDP + G00006  (cytoplasm)
   Genes: ALG11 [YNL048W]
   Note: added after new annotation (PR #142)